Path2Models BMID000000141073: Lysine biosynthesis
Organism: Mycobacterium gilvum (strain PYR-GCK)
16 reactions and 34 genes.
The model assigns no subsystems; reactions are grouped by the KEGG pathway of their KEGG reaction, so a group may be only a fragment of its pathway. Arrows are two-way because the pipeline did not curate directions.

1. ATP:L-aspartate 4-phosphotransferase, EC 2.7.2.4
   ATP + L-aspartate(1-) <-> 4-phosphonato-L-aspartic acid(2-) + ADP  (intracellular)
   Genes: Mflv_1304 or MetaCyc_GHK8_1314_MONOMER
   KEGG R00480

2. L-Aspartate-4-semialdehyde:NADP+ oxidoreductase (phosphorylating), EC 1.2.1.11
   H(+) + 4-phosphonato-L-aspartic acid(2-) + NADPH <-> L-aspartate 4-semialdehyde + NADP(+) + phosphate  (intracellular)
   Genes: Mflv_1305 or MetaCyc_GHK8_1315_MONOMER
   KEGG R02291

3. L-Homoserine:NAD+ oxidoreductase, EC 1.1.1.3
   H(+) + NADH(2-) + L-aspartate 4-semialdehyde <-> L-homoserine zwitterion + NAD(+)  (intracellular)
   Genes: Mflv_2298
   KEGG R01773

4. L-homoserine:NADP+ oxidoreductase, EC 1.1.1.3
   H(+) + L-aspartate 4-semialdehyde + NADPH <-> L-homoserine zwitterion + NADP(+)  (intracellular)
   Genes: Mflv_2298 or MetaCyc_GHK8_2320_MONOMER
   KEGG R01775

5. 2,3,4,5-Tetrahydrodipicolinate:NADP+ oxidoreductase, EC 1.3.1.26
   H(+) + NADPH + (S)-2,3-dihydrodipicolinate <-> (S)-2,3,4,5-tetrahydrodipicolinate(2-) + NADP(+)  (intracellular)
   Genes: Mflv_1824 or Mflv_2754 or Mflv_2763 or Mflv_4013
   KEGG R04199

6. 2,3,4,5-Tetrahydrodipicolinate:NAD+ oxidoreductase, EC 1.3.1.26
   H(+) + NADH(2-) + (S)-2,3-dihydrodipicolinate <-> (S)-2,3,4,5-tetrahydrodipicolinate(2-) + NAD(+)  (intracellular)
   Genes: Mflv_1824 or Mflv_2754 or Mflv_2763 or Mflv_4013
   KEGG R04198

7. Succinyl-CoA:2,3,4,5-tetrahydropyridine-2,6-dicarboxylate N-succinyltransferase, EC 2.3.1.117
   H2O + (S)-2,3,4,5-tetrahydrodipicolinate(2-) + succinyl-CoA(5-) <-> CoA + L-2-succinylamino-6-oxoheptanedioate(3-)  (intracellular)
   Genes: Mflv_2179
   KEGG R04365

8. N-Succinyl-L-2,6-diaminoheptanedioate:2-oxoglutarate amino-transferase, EC 2.6.1.17
   L-2-succinylamino-6-oxoheptanedioate(3-) + L-glutamate <-> N-(3-carboxylatopropionyl)-LL-2,6-diaminopimelate(2-) + 2-oxoglutarate  (intracellular)
   Genes: Mflv_1680 or MetaCyc_GHK8_2192_MONOMER
   KEGG R04475

9. N-Succinyl-LL-2,6-diaminoheptanedioate amidohydrolase, EC 3.5.1.18
   succinate(2-) + (2S,6S)-2,6-diaminopimelic acid dizwitterion <-> N-(3-carboxylatopropionyl)-LL-2,6-diaminopimelate(2-) + H2O  (intracellular)
   Genes: Mflv_2180 or MetaCyc_GHK8_2201_MONOMER
   KEGG R02734

10. R04336, EC 3.5.99.-
   H(+) + H2O + (S)-2,3,4,5-tetrahydrodipicolinate(2-) <-> (S)-2-amino-6-oxopimelate  (intracellular)
   KEGG R04336

11. L-aspartate-4-semialdehyde hydro-lyase [adding pyruvate and cyclizing; (2S,4S)-4-hydroxy-2,3,4,5-tetrahydrodipicolinate-forming], EC 4.3.3.-, 4.3.3.7
   pyruvate + L-aspartate 4-semialdehyde <-> H(+) + H2O + (4S)-4-hydroxy-2,3,4,5-tetrahydro-(2S)-dipicolinate  (intracellular)
   Genes: Mflv_0532 or Mflv_4000 or Mflv_4352 or MetaCyc_GHK8_533_MONOMER or MetaCyc_GHK8_586_MONOMER or MetaCyc_GHK8_589_MONOMER or MetaCyc_GHK8_674_MONOMER or MetaCyc_GHK8_677_MONOMER or MetaCyc_GHK8_4046_MONOMER or MetaCyc_GHK8_4400_MONOMER
   KEGG R10147

12. UDP-N-acetylmuramoyl-L-alanyl-D-glutamyl-meso-2,6-diaminoheptanedioate:D-alanyl-D-alanine ligase(ADP-forming), EC 6.3.2.10, 6.3.2.15
   H(+) + UDP-N-acetylmuramoyl-L-alanyl-D-glutamyl-6-carboxy-L-lysyl-D-alanyl-D-alanine + ADP + phosphate <-> UDP-N-acetylmuramoyl-L-alanyl-D-gamma-glutamyl-meso-2,6-diaminoheptanedioate(4-) + ATP + D-alanyl-D-alanine  (intracellular)
   Genes: Mflv_2984 or MetaCyc_GHK8_3019_MONOMER
   KEGG R04617

13. UDP-N-acetylmuramoyl-L-alanyl-D-glutamate:(L)-meso-2,6-diaminoheptanedioate gamma-ligase (ADP-forming), EC 6.3.2.13
   H(+) + UDP-N-acetylmuramoyl-L-alanyl-D-gamma-glutamyl-meso-2,6-diaminoheptanedioate(4-) + ADP + phosphate <-> ATP + meso-2,6-diaminopimelic acid dizwitterion + UDP-N-acetylmuramoyl-L-alanyl-D-glutamate(4-)  (intracellular)
   Genes: Mflv_2983 or MetaCyc_GHK8_3018_MONOMER
   KEGG R02788

14. LL-2,6-Diaminoheptanedioate 2-epimerase, EC 5.1.1.7
   (2S,6S)-2,6-diaminopimelic acid dizwitterion <-> meso-2,6-diaminopimelic acid dizwitterion  (intracellular)
   Genes: Mflv_3961 or MetaCyc_GHK8_4007_MONOMER
   KEGG R02735

15. meso-2,6-diaminoheptanedioate carboxy-lyase (L-lysine-forming), EC 4.1.1.20
   H(+) + meso-2,6-diaminopimelic acid dizwitterion <-> CO(2) + L-lysinium(1+)  (intracellular)
   Genes: Mflv_2297 or MetaCyc_GHK8_2319_MONOMER
   KEGG R00451

16. 2-Hydroxybutane-1,2,4-tricarboxylate hydro-lyase, EC 4.2.1.114, 4.2.1.36, 4.2.1.79
   H2O + but-1-ene-1,2,4-tricarboxylate <-> (2R)-homocitrate  (intracellular)
   Genes: Mflv_3665
   KEGG R03444

Genes: Mflv_1304, MetaCyc_GHK8_1314_MONOMER, Mflv_1305, MetaCyc_GHK8_1315_MONOMER, Mflv_2298, MetaCyc_GHK8_2320_MONOMER, Mflv_2984, MetaCyc_GHK8_3019_MONOMER, Mflv_0532, Mflv_4000, Mflv_4352, MetaCyc_GHK8_533_MONOMER, MetaCyc_GHK8_586_MONOMER, MetaCyc_GHK8_589_MONOMER, MetaCyc_GHK8_674_MONOMER, MetaCyc_GHK8_677_MONOMER, MetaCyc_GHK8_4046_MONOMER, MetaCyc_GHK8_4400_MONOMER, Mflv_1824, Mflv_2754, Mflv_2763, Mflv_4013, Mflv_2179, Mflv_1680, MetaCyc_GHK8_2192_MONOMER, Mflv_2180, MetaCyc_GHK8_2201_MONOMER, Mflv_3961, MetaCyc_GHK8_4007_MONOMER, Mflv_2297, MetaCyc_GHK8_2319_MONOMER, Mflv_2983, MetaCyc_GHK8_3018_MONOMER, Mflv_3665